Cardiolipin Biosynthesis CL(16:0/i-18:0/i-18:0/a-25:0) (SMP0283322)

Organism: Mus musculus
Category: Metabolite Pathway / Metabolic

Reactions among these elements:
1. Dihydroxyacetone phosphate + NADH => Glycerol 3-phosphate + NAD; catalyst: Glycerol-3-phosphate dehydrogenase [NAD(+)], cytoplasmic (Gpd1)

Proteins:
Glycerol-3-phosphate dehydrogenase [NAD(+)], cytoplasmic (Gpd1, P13707); Glycerol-3-phosphate dehydrogenase [NAD(+)], cytoplasmic (Gpd1, Q5DTS5); 1-Acyl-sn-glycerol-3-phosphate acyltransferase epsilon (Agpat5, Q9D1E8); 1-acyl-sn-glycerol-3-phosphate acyltransferase epsilon (Agpat5, Q8CGN6); Phosphatidate cytidylyltransferase 2 (Cds2, Q99L43); Phosphatidate cytidylyltransferase 2 (Cds2, Q6NSU1); CDP-diacylglycerol--glycerol-3-phosphate 3-phosphatidyltransferase, mitochondrial (Pgs1, Q8BHF7); CDP-diacylglycerol--glycerol-3-phosphate 3-phosphatidyltransferase, mitochondrial (Pgs1, Q8R4R7); Phosphatidylglycerophosphatase and protein-tyrosine phosphatase 1 (Ptpmt1, Q66GT5); Phosphatidylglycerophosphatase and protein-tyrosine phosphatase 1 (Ptpmt1, Q9D622); Glycerol-3-phosphate acyltransferase; Cardiolipin synthase

Genes in the diagram:
Gpam, Crls1

Metabolites:
CDP-DG(i-18:0/a-25:0); Coenzyme A; Cytidine monophosphate; Cytidine triphosphate; Dihydroxyacetone phosphate; Glycerol 3-phosphate; Hydrogen Ion; Isooctadecanoyl-CoA; LysoPA(16:0/0:0); NAD; NADH; PG(16:0/16:0); Phosphate; Pyrophosphate; Water

Summary:
Cardiolipin (CL) is an important component of the inner mitochondrial membrane where it constitutes about 20% of the total lipid composition. It is essential for the optimal function of numerous enzymes that are involved in mitochondrial energy metabolism (Wikipedia). Cardiolipin biosynthesis occurs mainly in the mitochondria, but there also exists an alternative synthesis route for CDP-diacylglycerol that takes place in the endoplasmic reticulum. This second route may supplement this pathway. All membrane-localized enzymes are coloured dark green in the image. First, dihydroxyacetone phosphate (or glycerone phosphate) from glycolysis is used by the cytosolic enzyme glycerol-3-phosphate dehydrogenase [NAD(+)] to synthesize sn-glycerol 3-phosphate. Second, the mitochondrial outer membrane enzyme glycerol-3-phosphate acyltransferase esterifies an acyl-group to the sn-1 position of sn-glycerol 3-phosphate to form 1-acyl-sn-glycerol 3-phosphate (lysophosphatidic acid or LPA). Third, the enzyme 1-acyl-sn-glycerol-3-phosphate acyltransferase converts LPA into phosphatidic acid (PA or 1,2-diacyl-sn-glycerol 3-phosphate) by esterifying an acyl-group to the sn-2 position of the glycerol backbone. PA is then transferred to the inner mitochondrial membrane to continue cardiolipin synthesis. Fourth, magnesium-dependent phosphatidate cytidylyltransferase catalyzes the conversion of PA into CDP-diacylglycerol. Fifth, CDP-diacylglycerol--glycerol-3-phosphate 3-phosphatidyltransferase synthesizes phosphatidylglycerophosphate (PGP). Sixth, phosphatidylglycerophosphatase and protein-tyrosine phosphatase dephosphorylates PGP to form phosphatidylglycerol (PG). Last, cardiolipin synthase catalyzes the synthesis of cardiolipin by transferring a phosphatidyl group from a second CDP-diacylglycerol to PG. It requires a divalent metal cation cofactor.

References:
PMID 3027100, PMID 3755721, PMID 3015943, PMID 1721057, PMID 16682971, PMID 16141072